Sterol Biosynthesis in an organism or community that the file does not name
Subsystem of SRR9206474.asm1 (Gibbons-Lab/2021_microbiome_course_data), a genome-scale metabolic model of an organism or community that the file does not name. It holds 4 reactions and 1 gene.
The model file names no subsystems; reactions are grouped by the subsystem or pathway that their identifiers have in BiGG, VMH, KEGG or MetaCyc, so a group may be only a fragment of its pathway.

1. Hydroxymethylglutaryl CoA reductase, EC 1.1.1.34
   Coenzyme A + R Mevalonate + 2 Nicotinamide adenine dinucleotide phosphate <-> 2 H+ + Hydroxymethylglutaryl CoA + 2 Nicotinamide adenine dinucleotide phosphate - reduced  (cytosol)

2. Mevalonate kinase  atp, EC 2.7.1.36
   ATP + R Mevalonate -> R 5 Phosphomevalonate + ADP + H+  (cytosol)
   Genes: k141_2152_31

3. Phosphomevalonate kinase, EC 2.7.4.2
   R 5 Phosphomevalonate + ATP -> R 5 Diphosphomevalonate + ADP  (cytosol)

4. Diphosphomevalonate decarboxylase, EC 4.1.1.33
   R 5 Diphosphomevalonate + ATP -> ADP + CO2 + Isopentenyl diphosphate + Phosphate  (cytosol)